AGORA2 Clostridium botulinum NCTC 2916: Zeatin biosynthesis
Organism: Clostridium botulinum NCTC 2916
3 reactions and 3 genes.

1. 2-Isopentenyl-diphosphate:ATP delta2-isopentenyltransferase
   ATP + Dimethylallyl diphosphate + H+ <-> Isopentenyladenosine-5-triphosphate + Diphosphate  (cytosol)
   Genes: WP_042254908.1 or CBN_RS04015

2. O-Acetyl-L-serine acetate-lyase (adding N6-substituted adenine)
   O-Acetyl-L-serine + trans-Zeatin <-> Acetate + H+ + Lupinate  (cytosol)
   Genes: WP_003358658.1

3. 2-Isopentenyl-diphosphate:ADP delta2-isopentenyltransferase
   ADP + Dimethylallyl diphosphate + H+ <-> Isopnetenyladenosine-5-diphosphate + Diphosphate  (cytosol)
   Genes: WP_042254908.1 or CBN_RS04015